photoautotrophy (WiFuchs/cvmax): Terpenoid backbone biosynthesis
Organism: an organism or community that the file does not name
3 reactions and 2 genes.
The model file names no subsystems; reactions are grouped by the subsystem or pathway that their identifiers have in BiGG, VMH, KEGG or MetaCyc, so a group may be only a fragment of its pathway.

reaction | equation | compartment | EC | gene rule | PMID
dehydrodolichol diphosphate synthase | 7 Isopentenyl diphosphate + trans,trans,cis-Geranylgeranyl diphosphate → Dehydrodolichol diphosphate + 7 Diphosphate | cytoplasm | - | genemark_Scaffold_366-abinit-gene-0.45 | -
dehydrodolichol diphosphate saturase | Dehydrodolichol diphosphate + H+ + Nicotinamide adenine dinucleotide - reduced → Dolichyl diphosphate + Nicotinamide adenine dinucleotide | cytoplasm | - | maker_Scaffold_504-augustus-gene-0.24 | -
hydroxymethylglutaryl-coa lyase | Hydroxymethylglutaryl-CoA → Acetoacetate + Acetyl-CoA + H+ | mitochondrion | 4.1.3.4 | - | -